Methylglyoxal Metabolism in an organism or community that the file does not name
Subsystem of iS_1188 (pascalaldo/bigg_models_data), a genome-scale metabolic model of an organism or community that the file does not name. It holds 8 reactions and 7 genes.

1. Aminoacetone:oxygen oxidoreductase(deaminating)(flavin-containing), EC 1.4.3.21, 1.4.3.4, 1.4.3.6
   H2O + Aminoacetone + O2 => Hydrogen peroxide + Methylglyoxal + Ammonium  (cytosol)

2. aldose reductase (methylglyoxal), EC 1.1.1, 1.1.1.-
   H+ + Methylglyoxal + NADPH => Acetol + NADP+  (cytosol)
   Genes: S3260 or S0200 or S1557 or S3249

3. glyoxalase III, EC 4.2.1.130
   H2O + Methylglyoxal => D-Lactate + H+  (cytosol)

4. L-Lactaldehyde:NADP+ 1-oxidoreductase, EC 1.1.1.283, 1.2.1.49
   H+ + Methylglyoxal + NADPH => NADP+ + L-Lactaldehyde  (cytosol)

5. lactoylglutathione lyase, EC 4.4.1.5
   Methylglyoxal + Reduced glutathione => (R)-S-Lactoylglutathione  (cytosol)
   Genes: S1810

6. hydroxyacylglutathione hydrolase, EC 3.1.2.6
   (R)-S-Lactoylglutathione + H2O => H+ + D-Lactate + Reduced glutathione  (cytosol)
   Genes: S0206

7. lacaldehyde reductase (R-propane-1,2-diol forming), EC 1.1.1.77
   H+ + D-Lactaldehyde + NADH <=> (R)-Propane-1,2-diol + NAD+  (cytosol)

8. methylglyoxal synthase, EC 4.2.3.3
   Dihydroxyacetone phosphate => Phosphate + Methylglyoxal  (cytosol)
   Genes: S1031